Transport reactions in Homo sapiens (part 21 of 21)
Subsystem of blankName (saracardoso/Metabolic_Models), a genome-scale metabolic model of Homo sapiens. It holds 4034 reactions and 586 genes.

3905. Transport of 1-Dihomo-Linolenoylglycerophosphoethanolamine (20:3, Delta 8, 11, 14), EC 3.6.3.1
   ATP [cytosol] + H2O [cytosol] + 1-Dihomo-Linolenoylglycerophosphoethanolamine (20:3, Delta 8, 11, 14) [cytosol] -> ADP [cytosol] + H+ [cytosol] + Pi [cytosol] + 1-Dihomo-Linolenoylglycerophosphoethanolamine (20:3, Delta 8, 11, 14) [extracellular]
   Genes: ATP11A or ATP11C
   Evidence: PMID 25947375 Closed in the default model.

3906. Transport of 1-Dihomo-Linolenoylglycerophosphoethanolamine (20:3, Delta 8, 11, 14), Vescicular, EC 3.6.3.44, 3.6.3.1
   1-Dihomo-Linolenoylglycerophosphoethanolamine (20:3, Delta 8, 11, 14) [extracellular] -> 1-Dihomo-Linolenoylglycerophosphoethanolamine (20:3, Delta 8, 11, 14) [cytosol]
   Evidence: PMID 10856719 Closed in the default model.

3907. Transport of 1-Linoleoylglycerophosphoethanolamine (Delta 9, 12), EC 3.6.3.1
   ATP [cytosol] + H2O [cytosol] + 1-Linoleoylglycerophosphoethanolamine (Delta 9,12) [cytosol] -> ADP [cytosol] + H+ [cytosol] + Pi [cytosol] + 1-Linoleoylglycerophosphoethanolamine (Delta 9,12) [extracellular]
   Genes: ATP11A or ATP11C
   Evidence: PMID 25947375 Closed in the default model.

3908. Transport of 1-Linoleoylglycerophosphoethanolamine (Delta 9, 12), Vescicular, EC 3.6.3.44, 3.6.3.1
   1-Linoleoylglycerophosphoethanolamine (Delta 9,12) [extracellular] -> 1-Linoleoylglycerophosphoethanolamine (Delta 9,12) [cytosol]
   Evidence: PMID 10856719 Closed in the default model.

3909. Transport of 1-Palmitoylglycerophosphoethanolamine, EC 3.6.3.1
   ATP [cytosol] + H2O [cytosol] + 1-Palmitoylglycerophosphoethanolamine [cytosol] -> ADP [cytosol] + H+ [cytosol] + Pi [cytosol] + 1-Palmitoylglycerophosphoethanolamine [extracellular]
   Genes: ATP11A or ATP11C
   Evidence: PMID 25947375 Closed in the default model.

3910. Transport of 1-Palmitoylglycerophosphoethanolamine, Vescicular, EC 3.6.3.1
   1-Palmitoylglycerophosphoethanolamine [extracellular] -> 1-Palmitoylglycerophosphoethanolamine [cytosol]
   Evidence: PMID 10856719 Closed in the default model.

3911. Transport of 1-Oleoylglycerophosphoethanolamine (Delta 9), EC 3.6.3.1
   ATP [cytosol] + H2O [cytosol] + 1-Oleoylglycerophosphoethanolamine (Delta 9) [cytosol] -> ADP [cytosol] + H+ [cytosol] + Pi [cytosol] + 1-Oleoylglycerophosphoethanolamine (Delta 9) [extracellular]
   Genes: ATP11A or ATP11C
   Evidence: PMID 25947375 Closed in the default model.

3912. Transport of 1-Oleoylglycerophosphoethanolamine (Delta 9), Vescicular, EC 3.6.3.1
   1-Oleoylglycerophosphoethanolamine (Delta 9) [extracellular] -> 1-Oleoylglycerophosphoethanolamine (Delta 9) [cytosol]
   Evidence: PMID 10856719 Closed in the default model.

3913. Transport of 1-Palmitoylglycerophosphocholine, EC 3.6.3.44, 3.6.3.1
   ATP [cytosol] + H2O [cytosol] + 1-Palmitoylglycerophosphocholine [cytosol] -> ADP [cytosol] + H+ [cytosol] + Pi [cytosol] + 1-Palmitoylglycerophosphocholine [extracellular]
   Genes: ABCB4 or ATP8B1 or ATP8B2 or ABCA1 or ATP10A
   Evidence: PMID 9070263, 11355874, 25947375 Closed in the default model.

3914. Transport of 1-Palmitoylglycerophosphocholine, Vescicular, EC 3.6.3.44, 3.6.3.1
   1-Palmitoylglycerophosphocholine [extracellular] -> 1-Palmitoylglycerophosphocholine [cytosol]
   Evidence: PMID 10856719 Closed in the default model.

3915. Transport of 1-Stearoylglycerophosphoethanolamine, EC 3.6.3.1
   ATP [cytosol] + H2O [cytosol] + 1-Stearoylglycerophosphoethanolamine [cytosol] -> ADP [cytosol] + H+ [cytosol] + Pi [cytosol] + 1-Stearoylglycerophosphoethanolamine [extracellular]
   Genes: ATP11A or ATP11C
   Evidence: PMID 25947375 Closed in the default model.

3916. Transport of 1-Stearoylglycerophosphoethanolamine, Vescicular, EC 3.6.3.1
   1-Stearoylglycerophosphoethanolamine [extracellular] -> 1-Stearoylglycerophosphoethanolamine [cytosol]
   Evidence: PMID 10856719 Closed in the default model.

3917. Transport of Sphingomyelin (D18:0/24:1)
   Sm (D18:0/24:1), Sphingomyelin [cytosol] -> Sm (D18:0/24:1), Sphingomyelin [extracellular] Closed in the default model.

3918. Transport of Sphingomyelin (D18:0/24:1) Vescicular Transport, EC 3.6.3.1
   Sm (D18:0/24:1), Sphingomyelin [extracellular] -> Sm (D18:0/24:1), Sphingomyelin [cytosol]
   Evidence: PMID 11581500, 10856719 Closed in the default model.

3919. Transport of Sphingomyelin (D18:0/24:1), Active Transport, EC 3.6.3.44
   ATP [cytosol] + H2O [cytosol] + Sm (D18:0/24:1), Sphingomyelin [cytosol] -> ADP [cytosol] + H+ [cytosol] + Pi [cytosol] + Sm (D18:0/24:1), Sphingomyelin [extracellular]
   Genes: ABCB1 or ABCC1 Closed in the default model.

3920. Transport of Sphingomyelin (D18:1/14:0)
   Sm (D18:1/14:0), Sphingomyelin [cytosol] -> Sm (D18:1/14:0), Sphingomyelin [extracellular] Closed in the default model.

3921. Transport of Sphingomyelin (D18:1/14:0), Vescicular Transport, EC 3.6.3.1
   Sm (D18:1/14:0), Sphingomyelin [extracellular] -> Sm (D18:1/14:0), Sphingomyelin [cytosol]
   Evidence: PMID 11581500, 10856719 Closed in the default model.

3922. Transport of Sphingomyelin (D18:1/14:0), Active Transport, EC 3.6.3.44
   ATP [cytosol] + H2O [cytosol] + Sm (D18:1/14:0), Sphingomyelin [cytosol] -> ADP [cytosol] + H+ [cytosol] + Pi [cytosol] + Sm (D18:1/14:0), Sphingomyelin [extracellular]
   Genes: ABCB1 or ABCC1 Closed in the default model.

3923. Transport of Sphingomyelin (D18:1/15:0)
   Sm (D18:1/15:0), Sphingomyelin [cytosol] -> Sm (D18:1/15:0), Sphingomyelin [extracellular] Closed in the default model.

3924. Transport of Sphingomyelin (D18:1/15:0), Vescicular Transport, EC 3.6.3.1
   Sm (D18:1/15:0), Sphingomyelin [extracellular] -> Sm (D18:1/15:0), Sphingomyelin [cytosol]
   Evidence: PMID 11581500, 10856719 Closed in the default model.

3925. Transport of Sphingomyelin (D18:1/15:0), Active Transport, EC 3.6.3.44
   ATP [cytosol] + H2O [cytosol] + Sm (D18:1/15:0), Sphingomyelin [cytosol] -> ADP [cytosol] + H+ [cytosol] + Pi [cytosol] + Sm (D18:1/15:0), Sphingomyelin [extracellular]
   Genes: ABCB1 or ABCC1 Closed in the default model.

3926. Transport of Sphingomyelin (D18:1/16:0)
   Sm (D18:1/16:0), Sphingomyelin [cytosol] -> Sm (D18:1/16:0), Sphingomyelin [extracellular] Closed in the default model.

3927. Transport of Sphingomyelin (D18:1/16:0), Vescicular Transport, EC 3.6.3.1
   Sm (D18:1/16:0), Sphingomyelin [extracellular] -> Sm (D18:1/16:0), Sphingomyelin [cytosol]
   Evidence: PMID 11581500, 10856719 Closed in the default model.

3928. Transport of Sphingomyelin (D18:1/16:0), Active Transport, EC 3.6.3.44
   ATP [cytosol] + H2O [cytosol] + Sm (D18:1/16:0), Sphingomyelin [cytosol] -> ADP [cytosol] + H+ [cytosol] + Pi [cytosol] + Sm (D18:1/16:0), Sphingomyelin [extracellular]
   Genes: ABCB1 or ABCC1 Closed in the default model.

3929. Transport of Sphingomyelin (D18:1/16:1)
   Sm (D18:1/16:1), Sphingomyelin [cytosol] -> Sm (D18:1/16:1), Sphingomyelin [extracellular] Closed in the default model.

3930. Transport of Sphingomyelin (D18:1/16:1), Vescicular Transport, EC 3.6.3.1
   Sm (D18:1/16:1), Sphingomyelin [extracellular] -> Sm (D18:1/16:1), Sphingomyelin [cytosol]
   Evidence: PMID 11581500, 10856719 Closed in the default model.

3931. Transport of Sphingomyelin (D18:1/16:1), Active Transport, EC 3.6.3.44
   ATP [cytosol] + H2O [cytosol] + Sm (D18:1/16:1), Sphingomyelin [cytosol] -> ADP [cytosol] + H+ [cytosol] + Pi [cytosol] + Sm (D18:1/16:1), Sphingomyelin [extracellular]
   Genes: ABCB1 or ABCC1 Closed in the default model.

3932. Transport of Sphingomyelin (D18:1/17:0), EC 2.3.1.13
   Sm (D18:1/17:0), Sphingomyelin [cytosol] -> Sm (D18:1/17:0), Sphingomyelin [extracellular] Closed in the default model.

3933. Transport of Sphingomyelin (D18:1/17:0), Vescicular, EC 3.6.3.1
   Sm (D18:1/17:0), Sphingomyelin [extracellular] -> Sm (D18:1/17:0), Sphingomyelin [cytosol]
   Evidence: PMID 11581500, 10856719 Closed in the default model.

3934. Transport of Sphingomyelin (D18:1/17:0), Active, EC 3.6.3.44
   ATP [cytosol] + H2O [cytosol] + Sm (D18:1/17:0), Sphingomyelin [cytosol] -> ADP [cytosol] + H+ [cytosol] + Pi [cytosol] + Sm (D18:1/17:0), Sphingomyelin [extracellular]
   Genes: ABCB1 or ABCC1 Closed in the default model.

3935. Transport of Sphingomyelin (D18:1/18:0)
   Sm (D18:1/18:0), Sphingomyelin [cytosol] -> Sm (D18:1/18:0), Sphingomyelin [extracellular] Closed in the default model.

3936. Transport of Sphingomyelin (D18:1/18:0), Vescicular
   Sm (D18:1/18:0), Sphingomyelin [extracellular] -> Sm (D18:1/18:0), Sphingomyelin [cytosol]
   Evidence: PMID 11581500, 10856719 Closed in the default model.

3937. Transport of Sphingomyelin (D18:1/18:0), Active, EC 3.6.3.44
   ATP [cytosol] + H2O [cytosol] + Sm (D18:1/18:0), Sphingomyelin [cytosol] -> ADP [cytosol] + H+ [cytosol] + Pi [cytosol] + Sm (D18:1/18:0), Sphingomyelin [extracellular]
   Genes: ABCB1 or ABCC1 Closed in the default model.

3938. Transport of Sphingomyelin (D18:1/18:1)
   Sm (D18:1/18:1), Sphingomyelin [cytosol] -> Sm (D18:1/18:1), Sphingomyelin [extracellular] Closed in the default model.

3939. Transport of Sphingomyelin (D18:1/18:1), Vescicular
   Sm (D18:1/18:1), Sphingomyelin [extracellular] -> Sm (D18:1/18:1), Sphingomyelin [cytosol]
   Evidence: PMID 11581500, 10856719 Closed in the default model.

3940. Transport of Sphingomyelin (D18:1/18:1), Active, EC 3.6.3.44
   ATP [cytosol] + H2O [cytosol] + Sm (D18:1/18:1), Sphingomyelin [cytosol] -> ADP [cytosol] + H+ [cytosol] + Pi [cytosol] + Sm (D18:1/18:1), Sphingomyelin [extracellular]
   Genes: ABCB1 or ABCC1 Closed in the default model.

3941. Transport of Sphingomyelin (D18:1/20:0)
   Sm (D18:1/20:0), Sphingomyelin [cytosol] -> Sm (D18:1/20:0), Sphingomyelin [extracellular] Closed in the default model.

3942. Transport of Sphingomyelin (D18:1/20:0), Vescicular
   Sm (D18:1/20:0), Sphingomyelin [extracellular] -> Sm (D18:1/20:0), Sphingomyelin [cytosol]
   Evidence: PMID 11581500, 10856719 Closed in the default model.

3943. Transport of Sphingomyelin (D18:1/20:0), Active, EC 3.6.3.44
   ATP [cytosol] + H2O [cytosol] + Sm (D18:1/20:0), Sphingomyelin [cytosol] -> ADP [cytosol] + H+ [cytosol] + Pi [cytosol] + Sm (D18:1/20:0), Sphingomyelin [extracellular]
   Genes: ABCB1 or ABCC1 Closed in the default model.

3944. Transport of Sphingomyelin (D18:1/20:1)
   Sm (D18:1/20:1), Sphingomyelin [cytosol] -> Sm (D18:1/20:1), Sphingomyelin [extracellular] Closed in the default model.

3945. Transport of Sphingomyelin (D18:1/20:1), Vescicular
   Sm (D18:1/20:1), Sphingomyelin [extracellular] -> Sm (D18:1/20:1), Sphingomyelin [cytosol]
   Evidence: PMID 11581500, 10856719 Closed in the default model.

3946. Transport of Sphingomyelin (D18:1/20:1), Active, EC 3.6.3.44
   ATP [cytosol] + H2O [cytosol] + Sm (D18:1/20:1), Sphingomyelin [cytosol] -> ADP [cytosol] + H+ [cytosol] + Pi [cytosol] + Sm (D18:1/20:1), Sphingomyelin [extracellular]
   Genes: ABCB1 or ABCC1 Closed in the default model.

3947. Transport of Sphingomyelin (D18:1/21:0)
   Sm (D18:1/21:0), Sphingomyelin [cytosol] -> Sm (D18:1/21:0), Sphingomyelin [extracellular] Closed in the default model.

3948. Transport of Sphingomyelin (D18:1/21:0), Vescicular
   Sm (D18:1/21:0), Sphingomyelin [extracellular] -> Sm (D18:1/21:0), Sphingomyelin [cytosol]
   Evidence: PMID 11581500, 10856719 Closed in the default model.

3949. Transport of Sphingomyelin (D18:1/21:0), Active, EC 3.6.3.44
   ATP [cytosol] + H2O [cytosol] + Sm (D18:1/21:0), Sphingomyelin [cytosol] -> ADP [cytosol] + H+ [cytosol] + Pi [cytosol] + Sm (D18:1/21:0), Sphingomyelin [extracellular]
   Genes: ABCB1 or ABCC1 Closed in the default model.

3950. Transport of Sphingomyelin (D18:1/22:0)
   Sm (D18:1/22:0), Sphingomyelin [cytosol] -> Sm (D18:1/22:0), Sphingomyelin [extracellular] Closed in the default model.

3951. Transport of Sphingomyelin (D18:1/22:0), Vescicular Transport
   Sm (D18:1/22:0), Sphingomyelin [extracellular] -> Sm (D18:1/22:0), Sphingomyelin [cytosol]
   Evidence: PMID 11581500, 10856719 Closed in the default model.

3952. Transport of Sphingomyelin (D18:1/22:0), Active Transport, EC 3.6.3.44
   ATP [cytosol] + H2O [cytosol] + Sm (D18:1/22:0), Sphingomyelin [cytosol] -> ADP [cytosol] + H+ [cytosol] + Pi [cytosol] + Sm (D18:1/22:0), Sphingomyelin [extracellular]
   Genes: ABCB1 or ABCC1 Closed in the default model.

3953. Transport of Sphingomyelin (D18:1/22:1), EC 2.3.1.13
   Sm (D18:1/22:1), Sphingomyelin [cytosol] -> Sm (D18:1/22:1), Sphingomyelin [extracellular] Closed in the default model.

3954. Transport of Sphingomyelin (D18:1/22:1), Vescicular
   Sm (D18:1/22:1), Sphingomyelin [extracellular] -> Sm (D18:1/22:1), Sphingomyelin [cytosol]
   Evidence: PMID 11581500, 10856719 Closed in the default model.

3955. Transport of Sphingomyelin (D18:1/22:1), Active, EC 3.6.3.44
   ATP [cytosol] + H2O [cytosol] + Sm (D18:1/22:1), Sphingomyelin [cytosol] -> ADP [cytosol] + H+ [cytosol] + Pi [cytosol] + Sm (D18:1/22:1), Sphingomyelin [extracellular]
   Genes: ABCB1 or ABCC1 Closed in the default model.

3956. Transport of Sphingomyelin (D18:1/23:0)
   Sm (D18:1/23:0), Sphingomyelin [cytosol] -> Sm (D18:1/23:0), Sphingomyelin [extracellular] Closed in the default model.

3957. Transport of Sphingomyelin (D18:1/23:0), Vescicular
   Sm (D18:1/23:0), Sphingomyelin [extracellular] -> Sm (D18:1/23:0), Sphingomyelin [cytosol]
   Evidence: PMID 11581500, 10856719 Closed in the default model.

3958. Transport of Sphingomyelin (D18:1/23:0), Active, EC 3.6.3.44
   ATP [cytosol] + H2O [cytosol] + Sm (D18:1/23:0), Sphingomyelin [cytosol] -> ADP [cytosol] + H+ [cytosol] + Pi [cytosol] + Sm (D18:1/23:0), Sphingomyelin [extracellular]
   Genes: ABCB1 or ABCC1 Closed in the default model.

3959. Transport of Sphingomyelin (D18:0/24:0)
   Sm (D18:0/24:0), Sphingomyelin [cytosol] -> Sm (D18:0/24:0), Sphingomyelin [extracellular] Closed in the default model.

3960. Transport of Sphingomyelin (D18:0/24:0), Vescicular Transport
   Sm (D18:0/24:0), Sphingomyelin [extracellular] -> Sm (D18:0/24:0), Sphingomyelin [cytosol]
   Evidence: PMID 11581500, 10856719 Closed in the default model.

3961. Transport of Sphingomyelin (D18:0/24:0), Active Transport, EC 3.6.3.44
   ATP [cytosol] + H2O [cytosol] + Sm (D18:0/24:0), Sphingomyelin [cytosol] -> ADP [cytosol] + H+ [cytosol] + Pi [cytosol] + Sm (D18:0/24:0), Sphingomyelin [extracellular]
   Genes: ABCB1 or ABCC1 Closed in the default model.

3962. Transport of Sphingomyelin (D18:0/25:0)
   Sm (D18:0/25:0), Sphingomyelin [cytosol] -> Sm (D18:0/25:0), Sphingomyelin [extracellular] Closed in the default model.

3963. Transport of Sphingomyelin (D18:0/25:0), Vescicular Transport
   Sm (D18:0/25:0), Sphingomyelin [extracellular] -> Sm (D18:0/25:0), Sphingomyelin [cytosol]
   Evidence: PMID 11581500, 10856719 Closed in the default model.

3964. Transport of Sphingomyelin (D18:0/25:0), Active Transport, EC 3.6.3.44
   ATP [cytosol] + H2O [cytosol] + Sm (D18:0/25:0), Sphingomyelin [cytosol] -> ADP [cytosol] + H+ [cytosol] + Pi [cytosol] + Sm (D18:0/25:0), Sphingomyelin [extracellular]
   Genes: ABCB1 or ABCC1 Closed in the default model.

3965. Transport of 2-Hydroxy-Isocaproate, Extracellular, Uptake, EC 3.6.3.44
   2-Hydroxy-Isocaproate [extracellular] -> 2-Hydroxy-Isocaproate [cytosol] Closed in the default model.

3966. Transport of 2-Hydroxy-Isocaproate, Extracellular, Secretion
   2-Hydroxy-Isocaproate [cytosol] -> 2-Hydroxy-Isocaproate [extracellular] Closed in the default model.

3967. Facilitated Diffusion via Aquaporin into Extracellular Space, EC 3.6.3.44
   methylamine [cytosol] <-> methylamine [extracellular]
   Genes: AQP8
   Evidence: PMID 15948717

3968. Transport via Proton Antiport (Ammonium Transporter Rh Type C Or Type B) into Extracellular Space
   H+ [cytosol] + methylamine [extracellular] -> H+ [extracellular] + methylamine [cytosol]
   Genes: RHBG or RHCG Closed in the default model.

3969. Uptake via Octn2 Transporter into Extracellular Space
   Na+ [extracellular] + hexadecenoylcarnitine(9) [extracellular] -> hexadecenoylcarnitine(9) [cytosol] + Na+ [cytosol]
   Genes: SLC1A5 or SLC22A5
   Evidence: PMID 9685390, 11306651 Closed in the default model.

3970. Passive Diffusion into Extracellular Space
   hexadecenoylcarnitine(9) [cytosol] <-> hexadecenoylcarnitine(9) [extracellular]
   Evidence: PMID 26037250

3971. Transport As Vitamin D
   calcitriol [extracellular] -> calcitriol [cytosol]
   Genes: NPC1L1 or SCARB1 or CD36

3972. Assumed Passive Diffusion into Extracellular Space
   calcitriol [cytosol] -> calcitriol [extracellular] Closed in the default model.

3973. Transport of Apo B, Extracellular
   apoB100 [cytosol] -> apoB100 [extracellular] Closed in the default model.

3974. Transport of Apo B, Extracellular
   apoB100 [extracellular] -> apoB100 [cytosol] Closed in the default model.

3975. Transport of Apo C1, Extracellular
   apoC1 [cytosol] -> apoC1 [extracellular]

3976. Transport of Apo C1, Extracellular
   apoC1 [extracellular] -> apoC1 [cytosol] Closed in the default model.

3977. Transport of Apo C2, Extracellular
   apoC2 [cytosol] -> apoC2 [extracellular] Closed in the default model.

3978. Transport of Apo C2, Extracellular
   apoC2 [extracellular] -> apoC2 [cytosol] Closed in the default model.

3979. Transport of Apo C3, Extracellular
   apoC3 [cytosol] -> apoC3 [extracellular] Closed in the default model.

3980. Transport of Apo C3, Extracellular
   apoC3 [extracellular] -> apoC3 [cytosol] Closed in the default model.

3981. Transport of Apo E, Extracellular
   apoE [cytosol] -> apoE [extracellular]

3982. Transport of Apo E, Extracellular
   apoE [extracellular] -> apoE [cytosol] Closed in the default model.

3983. 12-Dehydrocholic acid ABC bile acid transporter
   ATP [cytosol] + H2O [cytosol] + 12-Dehydrocholic acid; 12-Oxodeoxycholic acid; 12oxo-3alpha,7alpha-Dihydroxy-5beta-cholan-24-oic acid [cytosol] -> ADP [cytosol] + H+ [cytosol] + Pi [cytosol] + 12-Dehydrocholic acid; 12-Oxodeoxycholic acid; 12oxo-3alpha,7alpha-Dihydroxy-5beta-cholan-24-oic acid [extracellular]
   Genes: ABCC2 or ABCB11 or ABCC3 or ABCC4
   Evidence: PMID 25210150, 26579438, 23506869 Closed in the default model.

3984. 12-Dehydrocholic acid transport via bicarbonate countertransport
   HCO3- [cytosol] + 12-Dehydrocholic acid; 12-Oxodeoxycholic acid; 12oxo-3alpha,7alpha-Dihydroxy-5beta-cholan-24-oic acid [extracellular] -> HCO3- [extracellular] + 12-Dehydrocholic acid; 12-Oxodeoxycholic acid; 12oxo-3alpha,7alpha-Dihydroxy-5beta-cholan-24-oic acid [cytosol]
   Genes: SLCO1B3 or SLCO1B1 or SLC51A or SLC51B
   Evidence: PMID 25210150, 26579438 Closed in the default model.

3985. 12-Dehydrocholic acid transport via sodium cotransport
   2 Na+ [extracellular] + 12-Dehydrocholic acid; 12-Oxodeoxycholic acid; 12oxo-3alpha,7alpha-Dihydroxy-5beta-cholan-24-oic acid [extracellular] -> 2 Na+ [cytosol] + 12-Dehydrocholic acid; 12-Oxodeoxycholic acid; 12oxo-3alpha,7alpha-Dihydroxy-5beta-cholan-24-oic acid [cytosol]
   Genes: SLC10A1 or SLC10A2
   Evidence: PMID 25210150, 26579438 Closed in the default model.

3986. 7-Dehydrochenodeoxycholic acid ABC bile acid transporter
   ATP [cytosol] + H2O [cytosol] + 7-Dehydrochenodeoxycholic acid; 7oxo-3alpha-hydroxy-5beta-cholan-24-oic acid [cytosol] -> ADP [cytosol] + H+ [cytosol] + Pi [cytosol] + 7-Dehydrochenodeoxycholic acid; 7oxo-3alpha-hydroxy-5beta-cholan-24-oic acid [extracellular]
   Genes: ABCC2 or ABCB11 or ABCC3 or ABCC4
   Evidence: PMID 25210150, 26579438, 23506869 Closed in the default model.

3987. 7-Dehydrochenodeoxycholic acid transport via bicarbonate countertransport
   HCO3- [cytosol] + 7-Dehydrochenodeoxycholic acid; 7oxo-3alpha-hydroxy-5beta-cholan-24-oic acid [extracellular] -> HCO3- [extracellular] + 7-Dehydrochenodeoxycholic acid; 7oxo-3alpha-hydroxy-5beta-cholan-24-oic acid [cytosol]
   Genes: SLCO1B3 or SLCO1B1 or SLC51A or SLC51B
   Evidence: PMID 25210150, 26579438 Closed in the default model.

3988. 7-Dehydrochenodeoxycholic acid transport via sodium cotransport
   2 Na+ [extracellular] + 7-Dehydrochenodeoxycholic acid; 7oxo-3alpha-hydroxy-5beta-cholan-24-oic acid [extracellular] -> 2 Na+ [cytosol] + 7-Dehydrochenodeoxycholic acid; 7oxo-3alpha-hydroxy-5beta-cholan-24-oic acid [cytosol]
   Genes: SLC10A1 or SLC10A2
   Evidence: PMID 25210150, 26579438 Closed in the default model.

3989. 7-Dehydrocholic acid ABC bile acid transporter
   ATP [cytosol] + H2O [cytosol] + 7-Dehydrocholic acid; 7-Oxodeoxycholic acid; 7oxo-3alpha,12alpha-Dihydroxy-5beta-cholan-24-oic acid [cytosol] -> ADP [cytosol] + H+ [cytosol] + Pi [cytosol] + 7-Dehydrocholic acid; 7-Oxodeoxycholic acid; 7oxo-3alpha,12alpha-Dihydroxy-5beta-cholan-24-oic acid [extracellular]
   Genes: ABCC2 or ABCB11 or ABCC3 or ABCC4
   Evidence: PMID 25210150, 26579438, 23506869 Closed in the default model.

3990. 7-Dehydrocholic acid transport via bicarbonate countertransport
   HCO3- [cytosol] + 7-Dehydrocholic acid; 7-Oxodeoxycholic acid; 7oxo-3alpha,12alpha-Dihydroxy-5beta-cholan-24-oic acid [extracellular] -> HCO3- [extracellular] + 7-Dehydrocholic acid; 7-Oxodeoxycholic acid; 7oxo-3alpha,12alpha-Dihydroxy-5beta-cholan-24-oic acid [cytosol]
   Genes: SLCO1B3 or SLCO1B1 or SLC51A or SLC51B
   Evidence: PMID 25210150, 26579438 Closed in the default model.

3991. 7-Dehydrocholic acid transport via sodium cotransport
   2 Na+ [extracellular] + 7-Dehydrocholic acid; 7-Oxodeoxycholic acid; 7oxo-3alpha,12alpha-Dihydroxy-5beta-cholan-24-oic acid [extracellular] -> 2 Na+ [cytosol] + 7-Dehydrocholic acid; 7-Oxodeoxycholic acid; 7oxo-3alpha,12alpha-Dihydroxy-5beta-cholan-24-oic acid [cytosol]
   Genes: SLC10A1 or SLC10A2
   Evidence: PMID 25210150, 26579438 Closed in the default model.

3992. Cholic acid 3-sulfate ABC bile acid transporter
   ATP [cytosol] + H2O [cytosol] + Cholic acid 3-sulfate [cytosol] -> ADP [cytosol] + H+ [cytosol] + Pi [cytosol] + Cholic acid 3-sulfate [extracellular]
   Genes: ABCC2 or ABCC3 or ABCG2 or ABCC4
   Evidence: PMID 19131563, 25210150 Closed in the default model.

3993. Cholic acid 3-sulfate transport via bicarbonate countertransport
   HCO3- [cytosol] + Cholic acid 3-sulfate [extracellular] -> HCO3- [extracellular] + Cholic acid 3-sulfate [cytosol]
   Genes: SLCO1B3 or SLCO1B1
   Evidence: PMID 19131563 Closed in the default model.

3994. Coprostanol ABC bile acid transporter
   ATP [cytosol] + H2O [cytosol] + Coprostanol [cytosol] -> ADP [cytosol] + H+ [cytosol] + Pi [cytosol] + Coprostanol [extracellular]
   Genes: ABCC2 or ABCB11 or ABCC3 or ABCC4
   Evidence: PMID 25210150, 26579438, 23506869 Closed in the default model.

3995. Coprostanol transport via bicarbonate countertransport
   HCO3- [cytosol] + Coprostanol [extracellular] -> HCO3- [extracellular] + Coprostanol [cytosol]
   Genes: SLCO1B3 or SLCO1B1 or SLC51A or SLC51B
   Evidence: PMID 25210150, 26579438 Closed in the default model.

3996. Coprostanol transport via sodium cotransport
   2 Na+ [extracellular] + Coprostanol [extracellular] -> 2 Na+ [cytosol] + Coprostanol [cytosol]
   Genes: SLC10A1 or SLC10A2
   Evidence: PMID 25210150, 26579438 Closed in the default model.

3997. Deoxycholic acid 3-sulfate ABC bile acid transporter
   ATP [cytosol] + H2O [cytosol] + Deoxycholic acid 3-sulfate [cytosol] -> ADP [cytosol] + H+ [cytosol] + Pi [cytosol] + Deoxycholic acid 3-sulfate [extracellular]
   Genes: ABCC2 or ABCC3 or ABCG2 or ABCC4
   Evidence: PMID 19131563, 25210150 Closed in the default model.

3998. Deoxycholic acid 3-sulfate transport via bicarbonate countertransport
   HCO3- [cytosol] + Deoxycholic acid 3-sulfate [extracellular] -> HCO3- [extracellular] + Deoxycholic acid 3-sulfate [cytosol]
   Genes: SLCO1B3 or SLCO1B1
   Evidence: PMID 19131563 Closed in the default model.

3999. Glycocholic acid 3-sulfate ABC bile acid transporter
   ATP [cytosol] + H2O [cytosol] + Glycocholic acid 3-sulfate [cytosol] -> ADP [cytosol] + H+ [cytosol] + Pi [cytosol] + Glycocholic acid 3-sulfate [extracellular]
   Genes: ABCC2 or ABCC3 or ABCG2 or ABCC4
   Evidence: PMID 19131563, 25210150 Closed in the default model.

4000. Glycocholic acid 3-sulfate transport via bicarbonate countertransport
   HCO3- [cytosol] + Glycocholic acid 3-sulfate [extracellular] -> HCO3- [extracellular] + Glycocholic acid 3-sulfate [cytosol]
   Genes: SLCO1B3 or SLCO1B1
   Evidence: PMID 19131563 Closed in the default model.

4001. Glycochenodeoxycholic acid 3-sulfate ABC bile acid transporter
   ATP [cytosol] + H2O [cytosol] + Glycochenodeoxycholic acid 3-sulfate [cytosol] -> ADP [cytosol] + H+ [cytosol] + Pi [cytosol] + Glycochenodeoxycholic acid 3-sulfate [extracellular]
   Genes: ABCC2 or ABCC3 or ABCG2 or ABCC4
   Evidence: PMID 19131563, 25210150 Closed in the default model.

4002. Glycochenodeoxycholic acid 3-sulfate via bicarbonate countertransport
   HCO3- [cytosol] + Glycochenodeoxycholic acid 3-sulfate [extracellular] -> HCO3- [extracellular] + Glycochenodeoxycholic acid 3-sulfate [cytosol]
   Genes: SLCO1B3 or SLCO1B1
   Evidence: PMID 19131563 Closed in the default model.

4003. Glycodeoxycholic acid 3-sulfate ABC bile acid transporter
   ATP [cytosol] + H2O [cytosol] + Glycodeoxycholic acid 3-sulfate [cytosol] -> ADP [cytosol] + H+ [cytosol] + Pi [cytosol] + Glycodeoxycholic acid 3-sulfate [extracellular]
   Genes: ABCC2 or ABCC3 or ABCG2 or ABCC4
   Evidence: PMID 19131563, 25210150 Closed in the default model.

4004. Glycodeoxycholic acid 3-sulfate via bicarbonate countertransport
   HCO3- [cytosol] + Glycodeoxycholic acid 3-sulfate [extracellular] -> HCO3- [extracellular] + Glycodeoxycholic acid 3-sulfate [cytosol]
   Genes: SLCO1B3 or SLCO1B1
   Evidence: PMID 19131563 Closed in the default model.

4005. Glycoursodeoxycholic acid 3-sulfate ABC bile acid transporter
   ATP [cytosol] + H2O [cytosol] + Glycoursodeoxycholic acid 3-sulfate [cytosol] -> ADP [cytosol] + H+ [cytosol] + Pi [cytosol] + Glycoursodeoxycholic acid 3-sulfate [extracellular]
   Genes: ABCC2 or ABCC3 or ABCG2 or ABCC4
   Evidence: PMID 19131563, 25210150 Closed in the default model.

4006. Glycoursodeoxycholic acid 3-sulfate via bicarbonate countertransport
   HCO3- [cytosol] + Glycoursodeoxycholic acid 3-sulfate [extracellular] -> HCO3- [extracellular] + Glycoursodeoxycholic acid 3-sulfate [cytosol]
   Genes: SLCO1B3 or SLCO1B1
   Evidence: PMID 19131563 Closed in the default model.

4007. Isochenodeoxycholic acid ABC bile acid transporter
   ATP [cytosol] + H2O [cytosol] + Isochenodeoxycholic acid; 3beta,7alpha-Dihydroxy-5beta-cholanic acid [cytosol] -> ADP [cytosol] + H+ [cytosol] + Pi [cytosol] + Isochenodeoxycholic acid; 3beta,7alpha-Dihydroxy-5beta-cholanic acid [extracellular]
   Genes: ABCC2 or ABCB11 or ABCC3 or ABCC4
   Evidence: PMID 25210150, 26579438, 23506869 Closed in the default model.

4008. Isochenodeoxycholic acid transport via bicarbonate countertransport
   HCO3- [cytosol] + Isochenodeoxycholic acid; 3beta,7alpha-Dihydroxy-5beta-cholanic acid [extracellular] -> HCO3- [extracellular] + Isochenodeoxycholic acid; 3beta,7alpha-Dihydroxy-5beta-cholanic acid [cytosol]
   Genes: SLCO1B3 or SLCO1B1 or SLC51A or SLC51B
   Evidence: PMID 25210150, 26579438 Closed in the default model.

4009. Isochenodeoxycholic acid transport via sodium cotransport
   2 Na+ [extracellular] + Isochenodeoxycholic acid; 3beta,7alpha-Dihydroxy-5beta-cholanic acid [extracellular] -> 2 Na+ [cytosol] + Isochenodeoxycholic acid; 3beta,7alpha-Dihydroxy-5beta-cholanic acid [cytosol]
   Genes: SLC10A1 or SLC10A2
   Evidence: PMID 25210150, 26579438 Closed in the default model.

4010. Isocholic acid ABC bile acid transporter
   ATP [cytosol] + H2O [cytosol] + Isochenodeoxycholic acid; 3beta,7alpha,12alpha-Trihydroxy-5beta-cholanic acid [cytosol] -> ADP [cytosol] + H+ [cytosol] + Pi [cytosol] + Isochenodeoxycholic acid; 3beta,7alpha,12alpha-Trihydroxy-5beta-cholanic acid [extracellular]
   Genes: ABCC2 or ABCB11 or ABCC3 or ABCC4
   Evidence: PMID 25210150, 26579438, 23506869 Closed in the default model.

4011. Isocholic acid transport via bicarbonate countertransport
   HCO3- [cytosol] + Isochenodeoxycholic acid; 3beta,7alpha,12alpha-Trihydroxy-5beta-cholanic acid [extracellular] -> HCO3- [extracellular] + Isochenodeoxycholic acid; 3beta,7alpha,12alpha-Trihydroxy-5beta-cholanic acid [cytosol]
   Genes: SLCO1B3 or SLCO1B1 or SLC51A or SLC51B
   Evidence: PMID 25210150, 26579438 Closed in the default model.

4012. Isocholic acid transport via sodium cotransport
   2 Na+ [extracellular] + Isochenodeoxycholic acid; 3beta,7alpha,12alpha-Trihydroxy-5beta-cholanic acid [extracellular] -> 2 Na+ [cytosol] + Isochenodeoxycholic acid; 3beta,7alpha,12alpha-Trihydroxy-5beta-cholanic acid [cytosol]
   Genes: SLC10A1 or SLC10A2
   Evidence: PMID 25210150, 26579438 Closed in the default model.

4013. Lithocholic acid 3-sulfate ABC bile acid transporter
   ATP [cytosol] + H2O [cytosol] + Lithocholic acid 3-sulfate [cytosol] -> ADP [cytosol] + H+ [cytosol] + Pi [cytosol] + Lithocholic acid 3-sulfate [extracellular]
   Genes: ABCC2 or ABCC3 or ABCG2 or ABCC4
   Evidence: PMID 19131563, 25210150 Closed in the default model.

4014. Lithocholic acid 3-sulfate transport via bicarbonate countertransport
   HCO3- [cytosol] + Lithocholic acid 3-sulfate [extracellular] -> HCO3- [extracellular] + Lithocholic acid 3-sulfate [cytosol]
   Genes: SLCO1B3 or SLCO1B1
   Evidence: PMID 19131563 Closed in the default model.

4015. Taurocholic acid 3-sulfate ABC bile acid transporter
   ATP [cytosol] + H2O [cytosol] + Taurocholic acid 3-sulfate [cytosol] -> ADP [cytosol] + H+ [cytosol] + Pi [cytosol] + Taurocholic acid 3-sulfate [extracellular]
   Genes: ABCC2 or ABCC3 or ABCG2 or ABCC4
   Evidence: PMID 19131563, 25210150 Closed in the default model.

4016. Taurocholic acid 3-sulfate transport via bicarbonate countertransport
   HCO3- [cytosol] + Taurocholic acid 3-sulfate [extracellular] -> HCO3- [extracellular] + Taurocholic acid 3-sulfate [cytosol]
   Genes: SLCO1B3 or SLCO1B1
   Evidence: PMID 19131563 Closed in the default model.

4017. Taurochenodeoxycholic acid 3-sulfate ABC bile acid transporter
   ATP [cytosol] + H2O [cytosol] + Taurochenodeoxycholic acid 3-sulfate [cytosol] -> ADP [cytosol] + H+ [cytosol] + Pi [cytosol] + Taurochenodeoxycholic acid 3-sulfate [extracellular]
   Genes: ABCC2 or ABCC3 or ABCG2 or ABCC4
   Evidence: PMID 19131563, 25210150 Closed in the default model.

4018. Taurochenodeoxycholic acid 3-sulfate transport via bicarbonate countertransport
   HCO3- [cytosol] + Taurochenodeoxycholic acid 3-sulfate [extracellular] -> HCO3- [extracellular] + Taurochenodeoxycholic acid 3-sulfate [cytosol]
   Genes: SLCO1B3 or SLCO1B1
   Evidence: PMID 19131563 Closed in the default model.

4019. Taurodeoxycholic acid 3-sulfate ABC bile acid transporter
   ATP [cytosol] + H2O [cytosol] + Taurodeoxycholic acid 3-sulfate [cytosol] -> ADP [cytosol] + H+ [cytosol] + Pi [cytosol] + Taurodeoxycholic acid 3-sulfate [extracellular]
   Genes: ABCC2 or ABCC3 or ABCG2 or ABCC4
   Evidence: PMID 19131563, 25210150 Closed in the default model.

4020. Taurodeoxycholic acid 3-sulfate transport via bicarbonate countertransport
   HCO3- [cytosol] + Taurodeoxycholic acid 3-sulfate [extracellular] -> HCO3- [extracellular] + Taurodeoxycholic acid 3-sulfate [cytosol]
   Genes: SLCO1B3 or SLCO1B1
   Evidence: PMID 19131563 Closed in the default model.

4021. Tauroursodeoxycholic acid 3-sulfate ABC bile acid transporter
   ATP [cytosol] + H2O [cytosol] + Tauroursodeoxycholic acid 3-sulfate [cytosol] -> ADP [cytosol] + H+ [cytosol] + Pi [cytosol] + Tauroursodeoxycholic acid 3-sulfate [extracellular]
   Genes: ABCC2 or ABCC3 or ABCG2 or ABCC4
   Evidence: PMID 19131563, 25210150 Closed in the default model.

4022. Tauroursodeoxycholic acid 3-sulfate transport via bicarbonate countertransport
   HCO3- [cytosol] + Tauroursodeoxycholic acid 3-sulfate [extracellular] -> HCO3- [extracellular] + Tauroursodeoxycholic acid 3-sulfate [cytosol]
   Genes: SLCO1B3 or SLCO1B1
   Evidence: PMID 19131563 Closed in the default model.

4023. Ursocholic acid ABC bile acid transporter
   ATP [cytosol] + H2O [cytosol] + Ursocholic acid; 3alpha,7beta,12alpha-Trihydroxy-5beta-cholan-24-oic acid; 3alpha,7beta,12alpha-Trihydroxy-5beta-cholanic acid; 7beta-Hydroxyisocholic acid; 7-Epicholic acid [cytosol] -> ADP [cytosol] + H+ [cytosol] + Pi [cytosol] + Ursocholic acid; 3alpha,7beta,12alpha-Trihydroxy-5beta-cholan-24-oic acid; 3alpha,7beta,12alpha-Trihydroxy-5beta-cholanic acid; 7beta-Hydroxyisocholic acid; 7-Epicholic acid [extracellular]
   Genes: ABCC2 or ABCB11 or ABCC3 or ABCC4
   Evidence: PMID 25210150, 26579438, 23506869 Closed in the default model.

4024. Ursocholic acid transport via bicarbonate countertransport
   HCO3- [cytosol] + Ursocholic acid; 3alpha,7beta,12alpha-Trihydroxy-5beta-cholan-24-oic acid; 3alpha,7beta,12alpha-Trihydroxy-5beta-cholanic acid; 7beta-Hydroxyisocholic acid; 7-Epicholic acid [extracellular] -> HCO3- [extracellular] + Ursocholic acid; 3alpha,7beta,12alpha-Trihydroxy-5beta-cholan-24-oic acid; 3alpha,7beta,12alpha-Trihydroxy-5beta-cholanic acid; 7beta-Hydroxyisocholic acid; 7-Epicholic acid [cytosol]
   Genes: SLCO1B3 or SLCO1B1 or SLC51A or SLC51B
   Evidence: PMID 25210150, 26579438 Closed in the default model.

4025. Ursocholic acid transport via sodium cotransport
   2 Na+ [extracellular] + Ursocholic acid; 3alpha,7beta,12alpha-Trihydroxy-5beta-cholan-24-oic acid; 3alpha,7beta,12alpha-Trihydroxy-5beta-cholanic acid; 7beta-Hydroxyisocholic acid; 7-Epicholic acid [extracellular] -> 2 Na+ [cytosol] + Ursocholic acid; 3alpha,7beta,12alpha-Trihydroxy-5beta-cholan-24-oic acid; 3alpha,7beta,12alpha-Trihydroxy-5beta-cholanic acid; 7beta-Hydroxyisocholic acid; 7-Epicholic acid [cytosol]
   Genes: SLC10A1 or SLC10A2
   Evidence: PMID 25210150, 26579438 Closed in the default model.

4026. MAR10082
   ATP [cytosol] + H2O [cytosol] + omega-muricholic acid [cytosol] -> ADP [cytosol] + H+ [cytosol] + Pi [cytosol] + omega-muricholic acid [extracellular]
   Genes: ABCB11 or ABCC3
   Evidence: PMID 17404808, 19498215 Closed in the default model.

4027. MAR10118
   2 Na+ [extracellular] + omega-muricholic acid [extracellular] -> 2 Na+ [cytosol] + omega-muricholic acid [cytosol]
   Genes: SLC10A1
   Evidence: PMID 17404808, 19498215 Closed in the default model.

4028. MAR10103
   ATP [cytosol] + H2O [cytosol] + hyocholic acid [cytosol] -> ADP [cytosol] + H+ [cytosol] + Pi [cytosol] + hyocholic acid [extracellular]
   Genes: ABCB11 or ABCC3
   Evidence: PMID 17404808, 19498215 Closed in the default model.

4029. MAR10119
   2 Na+ [extracellular] + hyocholic acid [extracellular] -> 2 Na+ [cytosol] + hyocholic acid [cytosol]
   Genes: SLC10A1
   Evidence: PMID 17404808, 19498215 Closed in the default model.

4030. MAR10110
   ATP [cytosol] + H2O [cytosol] + dehydrocholic acid [cytosol] -> ADP [cytosol] + H+ [cytosol] + Pi [cytosol] + dehydrocholic acid [extracellular]
   Genes: ABCB11 or ABCC3
   Evidence: PMID 17404808, 19498215 Closed in the default model.

4031. MAR10120
   2 Na+ [extracellular] + dehydrocholic acid [extracellular] -> 2 Na+ [cytosol] + dehydrocholic acid [cytosol]
   Genes: SLC10A1
   Evidence: PMID 17404808, 19498215 Closed in the default model.

4032. MAR10125
   ATP [cytosol] + H2O [cytosol] + tauro-hyodeoxycholic acid [cytosol] -> ADP [cytosol] + H+ [cytosol] + Pi [cytosol] + tauro-hyodeoxycholic acid [extracellular]
   Genes: ABCB11 or ABCC3
   Evidence: PMID 17404808, 19498215 Closed in the default model.

4033. MAR10127
   2 Na+ [extracellular] + tauro-hyodeoxycholic acid [extracellular] -> 2 Na+ [cytosol] + tauro-hyodeoxycholic acid [cytosol]
   Genes: SLC10A1
   Evidence: PMID 17404808, 19498215 Closed in the default model.

Boundary reactions, extracellular, both ways: lathosterol.